One subsystem of bg11-EX_photon_e:95.61-control_28Context_Model (extrevaro/e-merlin), a genome-scale metabolic model of an organism or community that the file does not name: 12 reactions and 13 genes.
The model file names no subsystems; reactions are grouped by the subsystem or pathway that their identifiers have in BiGG, VMH, KEGG or MetaCyc, so a group may be only a fragment of its pathway.

1. Beta-D-Glucose-6-phosphate NADP+ 1-oxoreductase, EC 1.1.1.363, 1.1.1.49
   NADP+ + Beta D glucose 6 phosphate C6H11O9P -> H+ + NADPH + 6-phospho-D-glucono-1,5-lactone  (cytosol)
   Genes: SGL_RS06375

2. 6-phosphogluconolactonase, EC 3.1.1.31
   H2O + 6-phospho-D-glucono-1,5-lactone -> H+ + 6-Phospho-D-gluconate  (cytosol)
   Genes: SGL_RS17560

3. Phosphogluconate dehydrogenase, EC 1.1.1.351, 1.1.1.44
   NADP+ + 6-Phospho-D-gluconate -> NADPH + CO2 + D-Ribulose 5-phosphate  (cytosol)
   Genes: SGL_RS12985

4. Ribulose 5-phosphate 3-epimerase, EC 5.1.3.1
   D-Ribulose 5-phosphate <-> D-Xylulose 5-phosphate  (cytosol)
   Genes: SGL_RS09950

5. Transketolase, EC 2.2.1.1
   Alpha-D-Ribose 5-phosphate + D-Xylulose 5-phosphate <-> Glyceraldehyde 3-phosphate + Sedoheptulose 7-phosphate  (cytosol)
   Genes: SGL_RS05660

6. Transaldolase, EC 2.2.1.2
   Glyceraldehyde 3-phosphate + Sedoheptulose 7-phosphate <-> D-Erythrose 4-phosphate + D-Fructose 6-phosphate  (cytosol)
   Genes: SGL_RS03080

7. Sedoheptulose 1,7-bisphosphate D-glyceraldehyde-3-phosphate-lyase, EC 4.1.2, 4.1.2.13
   Sedoheptulose 1,7-bisphosphate <-> D-Erythrose 4-phosphate + Dihydroxyacetone phosphate  (cytosol)
   Genes: SGL_RS11345 or SGL_RS13385

8. Transketolase, EC 2.2.1.1
   D-Erythrose 4-phosphate + D-Xylulose 5-phosphate <-> Glyceraldehyde 3-phosphate + D-Fructose 6-phosphate  (cytosol)
   Genes: SGL_RS05660

9. Phosphofructokinase (s7p), EC 2.7.1, 2.7.1.11
   ATP C10H12N5O13P3 + Sedoheptulose 7-phosphate -> ADP C10H12N5O10P2 + H+ + Sedoheptulose 1,7-bisphosphate  (cytosol)
   Genes: SGL_RS03255 or SGL_RS16400

10. Sedoheptulose-bisphosphatase, EC 3.1.3.11, 3.1.3.37
   H2O + Sedoheptulose 1,7-bisphosphate -> Phosphate + Sedoheptulose 7-phosphate  (cytosol)
   Genes: SGL_RS09170

11. Ribose-5-phosphate isomerase, EC 5.3.1.6
   Alpha-D-Ribose 5-phosphate <-> D-Ribulose 5-phosphate  (cytosol)
   Genes: SGL_RS10960 or SGL_RS14580

12. Glucose 6-phosphate dehydrogenase, EC 1.1.1.363, 1.1.1.49
   D-Glucose 6-phosphate + NADP+ -> H+ + NADPH + 6-phospho-D-glucono-1,5-lactone  (cytosol)
   Genes: SGL_RS06375

Genes: SGL_RS11345, SGL_RS13385, SGL_RS12985, SGL_RS06375, SGL_RS09950, SGL_RS03080, SGL_RS10960, SGL_RS14580, SGL_RS17560, SGL_RS05660, SGL_RS09170, SGL_RS03255, SGL_RS16400

Subsystem: Pentose phosphate pathway